Reactions with no subsystem in Akkermansia muciniphila (metagenomic species pangenome msp_0025) (part 2 of 3)
Subsystem of Gut microbiome atlas model msp_0025, a genome-scale metabolic model of Akkermansia muciniphila (metagenomic species pangenome msp_0025). It holds 567 reactions.

178. fatty-acid-CoA ligase (tetradecenoate transport via vectoral Co-A coupling) (rxn08451), EC 6.2.1.3
   ATP + CoA + H+ + tetradecenoate → PPi + AMP + Tetradecenoyl-CoA  (cytosol)

179. CDP-diacylglycerol synthetase (n-C18:1) (rxn08312), EC 2.7.7.41
   CTP + 1,2-dioctadec-11-enoyl-sn-glycerol 3-phosphate ⇌ PPi + CDP-1,2-dioctadec-11-enoylglycerol  (cytosol)

180. CDP-Diacylglycerol pyrophostatase (n-C18:1) (rxn08205), EC 3.6.1.26
   H2O + CDP-1,2-dioctadec-11-enoylglycerol → CMP + 1,2-dioctadec-11-enoyl-sn-glycerol 3-phosphate  (cytosol)

181. Phosphatidylserine syntase (n-C18:1) (rxn09211), EC 2.7.8.8
   L-Serine + CDP-1,2-dioctadec-11-enoylglycerol → CMP + H+ + phosphatidylserine dioctadec-11-enoyl  (cytosol)

182. fatty-acyl-ACP hydrolase (rxn09455), EC 3.1.2.14
   H2O + Octadecenoyl-ACP → H+ + ACP + octadecenoate  (cytosol)

183. CDP-diacylglycerol synthetase (n-C16:1) (rxn08310), EC 2.7.7.41
   CTP + 1,2-dihexadec-9-enoyl-sn-glycerol 3-phosphate ⇌ PPi + CDP-1,2-dihexadec-9-enoylglycerol  (cytosol)

184. CDP-Diacylglycerol pyrophostatase (n-C16:1) (rxn08203), EC 3.6.1.26
   H2O + CDP-1,2-dihexadec-9-enoylglycerol → CMP + 1,2-dihexadec-9-enoyl-sn-glycerol 3-phosphate  (cytosol)

185. Phosphatidylserine syntase (n-C16:1) (rxn09209), EC 2.7.8.8
   L-Serine + CDP-1,2-dihexadec-9-enoylglycerol → CMP + H+ + phosphatidylserine dihexadec-9-enoyl  (cytosol)

186. fatty-acyl-ACP hydrolase (rxn08437), EC 3.1.2.14
   H2O + Hexadecenoyl-ACP → H+ + ACP + hexadecenoate  (cytosol)

187. Lysophospholipase L1 (2-acylglycerophosphotidate, n-C14:0) (periplasm) (rxn08797), EC 3.1.1.5
   H2O + 1-tetradecanoyl-sn-glycerol 3-phosphate → H+ + Glycerol-3-phosphate + Myristic acid  (cytosol)

188. 2-acyl-glycerophospho-ethanolamine acyltransferase (n-C14:0) (rxn07947), EC 2.3.1.40
   ATP + H+ + Myristic acid + 2-Acyl-sn-glycero-3-phosphoethanolamine tetradecanoyl → PPi + AMP + phosphatidylethanolamine ditetradecanoyl  (cytosol)

189. 2-acyl-glycerophospho-glycerol acyltransferase (n-C14:0) (rxn07961), EC 2.3.1.40
   ATP + H+ + Myristic acid + 2-Acyl-sn-glycero-3-phosphoglycerol tetradecanoyl → PPi + AMP + Phosphatidylglycerol ditetradecanoyl  (cytosol)

190. myristoyl-1-acylglycerol-3-phosphate O-acyltransferase (rxn10212), EC 2.3.1.51
   Myristoyl-CoA + 1-tetradecanoyl-sn-glycerol 3-phosphate → CoA + 1,2-ditetradecanoyl-sn-glycerol 3-phosphate  (cytosol)

191. Phosphatidylserine syntase (n-C14:1) (rxn09207), EC 2.7.8.8
   L-Serine + CDP-1,2-ditetradec-7-enoylglycerol → CMP + H+ + phosphatidylserine ditetradec-7-enoyl  (cytosol)

192. ribonucleoside-triphosphate reductase (CTP) (flavodoxin) (rxn09237)
   CTP + flavodoxin (reduced) ⇌ H2O + dCTP + flavodoxin (oxidized)  (cytosol)

193. flavodoxin reductase (NADPH) (rxn08519), EC 1.18.1.2
   NADPH + H+ + flavodoxin (oxidized) ⇌ NADP + flavodoxin (reduced)  (cytosol)

194. ribonucleoside-triphosphate reductase (ATP) (flavodoxin) (rxn09235)
   ATP + flavodoxin (reduced) ⇌ H2O + dATP + flavodoxin (oxidized)  (cytosol)

195. rxn90003, EC 2.7.2.3
   H+ + dATP + 3-Phosphoglycerate ⇌ dADP + 1,3-Bisphospho-D-glycerate  (cytosol)

196. rxn90002, EC 2.7.2.3
   H+ + 3-Phosphoglycerate + dGTP ⇌ 1,3-Bisphospho-D-glycerate + dGDP  (cytosol)

197. phosphopantothenate-cysteine ligase (rxn10003), EC 6.3.2.5
   CTP + L-Cysteine + 4-phosphopantothenate → Phosphate + H+ + CDP + (R)-4'-Phosphopantothenoyl-L-cysteine  (cytosol)

198. (S)-2-Aceto-2-hydroxybutanoate pyruvate-lyase (carboxylating) (rxn03194), EC 2.2.1.6
   2-Oxobutyrate + 2-Hydroxyethyl-ThPP → TPP + 2-Aceto-2-hydroxybutanoate  (cytosol)

199. D-xylulose-5-phosphate:thiamin diphosphate (rxn04676), EC 2.2.1.1, 2.2.1.3
   TPP + D-Xylulose5-phosphate ⇌ Glyceraldehyde3-phosphate + 2-(1,2-Dihydroxyethyl)-TPP  (cytosol)

200. D-Sedoheptulose-7-phosphate:thiamin diphosphate (rxn04678), EC 2.2.1.1
   TPP + Sedoheptulose7-phosphate ⇌ ribose-5-phosphate + 2-(1,2-Dihydroxyethyl)-TPP  (cytosol)

201. thiamin diphosphatase, extracellular (rxn09632), EC 3.1.3.2
   2 H2O + TPP → 2 Phosphate + 2 H+ + Thiamin  (cytosol)

202. Acetamide amidohydrolase (rxn00231), EC 3.5.1.4
   H2O + Acetamide → NH3 + Acetate  (cytosol)

203. Acetyl-CoA:glycine C-acetyltransferase (rxn00273), EC 2.3.1.29
   CoA + 2-Amino-acetoacetate → Acetyl-CoA + Glycine  (cytosol)

204. ATP:D-fructose 6-phosphotransferase (rxn00547), EC 2.7.1.1, 2.7.1.4
   ATP + D-Fructose → ADP + D-fructose-6-phosphate  (cytosol)

205. Pyrophosphate:D-fructose-6-phosphate 1-phosphotransferase (rxn00551), EC 2.7.1.90
   PPi + D-fructose-6-phosphate → Phosphate + H+ + D-fructose-1,6-bisphosphate  (cytosol)

206. D-Glucose-6-phosphate ketol-isomerase (rxn00558), EC 5.3.1.9
   D-glucose-6-phosphate ⇌ D-fructose-6-phosphate  (cytosol)

207. D-Mannose-6-phosphate ketol-isomerase (rxn00559), EC 5.3.1.8
   D-mannose-6-phosphate ⇌ D-fructose-6-phosphate  (cytosol)

208. Glucosamine-6-phosphate deaminase (rxn13141)
   H2O + D-Glucosamine1-phosphate ⇌ NH3 + D-fructose-6-phosphate  (cytosol)

209. 6-Phospho-beta-D-glucosyl-(1,4)-D-gluxose glucohydrolase (rxn00608), EC 3.2.1.86
   H2O + cellobiose 6-phoshate → D-Glucose + D-glucose-6-phosphate  (cytosol)

210. Amylomaltase (maltohexaose) (rxn08129), EC 2.4.1.25
   Maltose + Maltohexaose ⇌ D-Glucose + Maltoheptaose  (cytosol)

211. Glucokinase (rxn09502), EC 2.7.1.2
   ATP + D-Glucose → ADP + beta-D-Glucose 6-phosphate  (cytosol)

212. beta-glucosidase (methyl-alpha-D-glucoside) (rxn09978), EC 3.2.1.21
   H2O + alpha-Methyl-D-glucoside ⇌ D-Glucose + Methanol  (cytosol)

213. beta-glucosidase (rxn09979), EC 3.2.1.21
   H2O + beta-Methylglucoside ⇌ D-Glucose + Methanol  (cytosol)

214. Hydorogen-peroxide:hydrogen-peroxide oxidoreductase (rxn00427), EC 1.11.1.6, 1.11.1.7
   H2O2 + Methanol → 2 H2O + Formaldehyde  (cytosol)

215. Protein-L-glutamate-O4-methyl-ester acylhydrolase (rxn06196), EC 3.1.1.61
   H2O + Protein glutamate methyl ester ⇌ H+ + Methanol + Protein glutamate  (cytosol)

216. S-Adenosyl-L-methionine:protein-L-glutamate O-methyltransferase (rxn06195), EC 2.1.1.80
   S-Adenosyl-L-methionine + Protein glutamate → S-Adenosyl-homocysteine + Protein glutamate methyl ester  (cytosol)

217. Glycerophosphodiester glycerophosphohydrolase (rxn00622), EC 3.1.4.46
   H2O + Glycerophosphodiester → Alcohol + Glycerol-3-phosphate  (cytosol)

218. Glycerone phosphate phosphohydrolase (alkaline optimum) (rxn00743), EC 3.1.3.1
   H2O + Glycerone-phosphate → Phosphate + H+ + Glycerone  (cytosol)

219. Dethiobiotin:sulfur sulfurtransferase (rxn00796), EC 2.8.1.6
   2 S + Dethiobiotin → BIOT + H2S  (cytosol)

220. Biotin:apo-[acetyl-CoA:carbondioxide ligase (ADP-forming)] ligase (rxn06726), EC 6.3.4.15
   ATP + H+ + BIOT + Apo-[acetyl-CoA carboxylase] → PPi + AMP + Holo-[acetyl-CoA carboxylase]  (cytosol)

221. protein N6-(octanoyl)lysine:sulfur sulfurtransferase (rxn07581), EC 2.8.1.8
   2 S-Adenosyl-L-methionine + 2 H2S + Protein N6-(octanoyl)lysine → 2 L-Methionine + 2 5'-Deoxyadenosine + Protein N6-(lipoyl)lysine  (cytosol)

222. Formate acetyltransferase-glycine (rxn06768), EC 1.97.1.4
   S-Adenosyl-L-methionine + Dihydroflavodoxin + [Formate C-acetyltransferase]-glycine ⇌ L-Methionine + 5'-Deoxyadenosine + Flavodoxin semiquinone + [Formate C-acetyltransferase]-glycin-2-yl radical  (cytosol)

223. L-methionine:thioredoxin-disulfide S-oxidoreductase (rxn07437), EC 1.8.4.11, 1.8.4.13
   H2O + L-Methionine + trdox ⇌ trdrd + L-Methionine (S)-S-oxide  (cytosol)

224. APSPTi (rxn05256), EC 1.8.4.10
   APS + trdrd → AMP + Sulfite + trdox  (cytosol)

225. peptide-L-methionine:thioredoxin-disulfide S-oxidoreductase (rxn06595), EC 1.8.4.11
   H2O + trdox + Peptide-L-methionine ⇌ trdrd + Peptide-L-methionine (S)-S-oxide  (cytosol)

226. cysteine synthase (Thiosulfate) (rxn05733), EC 4.2.99.8, 2.5.1.47, 2.5.1.49
   H2S2O3 + O-Acetyl-L-serine + trdrd → Acetate + Sulfite + L-Cysteine + trdox  (cytosol)

227. peptide-methionine:thioredoxin-disulfide S-oxidoreductase (rxn07438), EC 1.8.4.12
   H2O + trdox + Peptide-L-methionine ⇌ trdrd + Peptide-L-methionine (R)-S-oxide  (cytosol)

228. 2'-Deoxyribonucleoside diphosphate:oxidized-thioredoxin (rxn06641), EC 1.17.4.1
   trdrd + Ribonucleoside diphosphate → H2O + 2'-Deoxyribonucleoside diphosphate + trdox  (cytosol)

229. L-methionine:thioredoxin-disulfide S-oxidoreductase [L-methionine (rxn07439), EC 1.8.4.14
   H2O + L-Methionine + trdox ⇌ trdrd + L-Methionine (R)-S-oxide  (cytosol)

230. 2'-Deoxyribonucleoside triphosphate:oxydized-thioredoxin (rxn06648), EC 1.17.4.2
   Ribonucleoside triphosphate + trdrd → H2O + 2'-Deoxyribonucleoside triphosphate + trdox  (cytosol)

231. D-Galactose:NAD+ 1-oxidoreductase (rxn00809), EC 1.1.1.21
   NADH + Dulcose → NAD + 3 H+ + Galactose  (cytosol)

232. aldose-1-epimerase (rxn08582), EC 5.1.3.3
   beta D-Galactose ⇌ Galactose  (cytosol)

233. D-Galactose:NADP+ 1-oxidoreductase (rxn00811), EC 1.1.1.21
   NADPH + Dulcose → NADP + 3 H+ + Galactose  (cytosol)

234. L-Histidinol:NAD+ oxidoreductase (rxn00859), EC 1.1.1.23
   H2O + 2 NAD + L-Histidinol → 2 NADH + 3 H+ + L-Histidine  (cytosol)

235. L-Histidinal:NAD+ oxidoreductase (rxn05934), EC 1.1.1.23
   2 NADH + H+ + L-Histidine → H2O + 2 NAD + L-Histidinal  (cytosol)

236. sn-Glycero-3-phospho-1-inositol glycerophosphohydrolase (rxn00889), EC 3.1.4.44, 3.1.4.46
   H2O + sn-glycero-3-Phospho-1-inositol → Glycerol-3-phosphate + L-Inositol  (cytosol)

237. Phenol sulfate sulfohydrolase (rxn00925), EC 3.1.6.1
   H2O + Arylsulfate → Sulfate + H+ + Phenol  (cytosol)

238. Sulfate adenyltransferase (rxn09240), EC 2.7.7.4
   H2O + ATP + GTP + Sulfate → Phosphate + PPi + GDP + APS  (cytosol)

239. S-(5-deoxy-D-ribos-5-yl)-L-homocysteine homocysteine-lyase (rxn00955), EC 4.4.1.21
   H2O + S-Ribosylhomocysteine → D-Ribose + Homocysteine  (cytosol)

240. citrate hydro-lyase (rxn00973), EC 4.2.1.3
   Citrate ⇌ Isocitrate  (cytosol)

241. alpha-D-Glucosiduronate glucuronohydrolase (rxn01078), EC 3.2.1.139
   H2O + alpha-D-Glucuronoside → Alcohol + Glucuronate  (cytosol)

242. Bilirubin beta-diglucuronide glucuronosohydrolase (rxn11641), EC 1.-.-.-, 3.2.1.31
   2 H2O + 6 H+ + Bilirubin-bisglucuronoside + Donor ⇌ 2 Glucuronate + D-Urobilinogen + Oxidized donor  (cytosol)

243. Lactose 6-phosphate galactohydrolase (rxn01228), EC 3.2.1.23
   H2O + Lactose-6-phosphate → Phosphate + H+ + LACT  (cytosol)

244. Lactose galactohydrolase (rxn00816), EC 3.2.1.108, 3.2.1.23
   H2O + LACT → D-Glucose + Galactose  (cytosol)

245. butanoate:NAD+ delta2-oxidoreductase (rxn01237), EC 1.3.1.31
   NADH + H+ + 2-Butenoate → NAD + Butyrate  (cytosol)

246. Isomaltose 6-alpha-D-glucanohydrolase (rxn01259), EC 3.2.1.10
   H2O + Brachiose → 2 D-Glucose  (cytosol)

247. N-Acyl-O-acetylneuraminate O-acetylesterase (rxn01321), EC 3.1.1.53
   H2O + N-Acetyl-O-acetylneuraminate → Acetate + H+ + Neu5Ac  (cytosol)

248. N-Sulfo-D-glucosamine sulfohydrolase (rxn01441), EC 3.10.1.1
   H2O + N-Sulfo-D-glucosamine → Sulfate + GLUM  (cytosol)

249. 3-Hydroxy-2-methylpropanoate:NAD+ oxidoreductase (rxn01480), EC 1.1.1.31, 1.1.1.35
   NADH + H+ + 3-Oxo-2-methylpropanoate → NAD + 3-Hydroxyisobutyrate  (cytosol)

250. Pyrimidine-5'-nucleotide phosphoribo(deoxyribo)hydrolase (rxn01562), EC 3.2.2.10
   H2O + Pyrimidine 5'-nucleotide → 3 H+ + ribose-5-phosphate + Pyrimidine  (cytosol)

251. ATP:streptomycin 3''-adenylyltransferase (rxn01594), EC 2.7.7.47
   ATP + Streptomycin → PPi + 3''-Adenylylstreptomycin  (cytosol)

252. Purine nucleoside:orthophosphate ribosyltransferase (rxn01684), EC 2.4.2.1
   Phosphate + H+ + Nebularine ⇌ Purine + Ribose 1-phosphate  (cytosol)

253. Shikimate:NADP+ 5-oxidoreductase (rxn01741), EC 1.1.1.25
   NADPH + H+ + 5-Dehydroshikimate → NADP + Shikimate  (cytosol)

254. NG,NG-Dimethyl-L-arginine dimethylamidohydrolase (rxn01819), EC 3.5.3.18
   H2O + NG,NG-Dimethyl-L-arginine → Citrulline + (CH3)2NH  (cytosol)

255. Lactaldehyde:NAD+ 1-oxidoreductase (rxn01835), EC 1.1.1.21
   NADH + H+ + 2-Oxopropanal → NAD + Lactaldehyde  (cytosol)

256. Propane-1,2-diol:NAD+ 1-oxidoreductase (rxn01879), EC 1.1.1.21
   NADPH + H+ + Lactaldehyde → NADP + 1,2-Propanediol  (cytosol)

257. Hydorogen-peroxide:hydrogen-peroxide oxidoreductase (rxn01932), EC 1.11.1.6
   3 O2 + 2 3-Hydroxyanthranilate → 3 H2O2 + Cinnavalininate  (cytosol)

258. 2-Acyl-sn-glycero-3-phosphocholine acylhydrolase (rxn01982), EC 3.1.1.5
   H2O + 3-Lysolecithin → Carboxylic acid + H+ + Glycerophosphocholine  (cytosol)

259. (R)-10-Hydroxystearate 10-hydro-lyase (rxn02023), EC 4.2.1.53
   H2O + Oleate → (R)-10-Hydroxystearate  (cytosol)

260. D-O-Phosphoserine phosphohydrolase (rxn02046), EC 3.1.3.3
   H2O + D-O-Phosphoserine → Phosphate + H+ + D-Serine  (cytosol)

261. dTDPglucose 4-epimerase (rxn02138), EC 5.1.3.2
   dTDPglucose ⇌ dTDP-galactose  (cytosol)

262. 2-Acetolactate methylmutase (rxn02187), EC 5.4.99.3, 1.1.1.86
   2-Oxo-3-hydroxyisovalerate → ALCTT  (cytosol)

263. 3'-Ribonucleotide phosphohydrolase (rxn02195), EC 3.1.3.6
   H2O + 3'-Ribonucleotide → Phosphate + H+ + Ribonucleoside  (cytosol)

264. N,N-dimethylaniline,NADPH:oxygen oxidoreductase(N-oxide-forming) (rxn02398), EC 1.14.13.8
   NADPH + O2 + H+ + N,N-Dimethylaniline → H2O + NADP + N,N-Dimethylaniline N-oxide  (cytosol)

265. Nucleoside-2',3'-cyclic-phosphate 3'-nucleotidohydrolase (rxn02454), EC 3.1.4.16
   H2O + 2',3'-Cyclic nucleotide → Nucleoside 3'-phosphate  (cytosol)

266. Galactosylglycerol galactohydrolase (rxn02581), EC 3.2.1.23
   H2O + Galactosylglycerol → Glycerol + Galactose  (cytosol)

267. (S,S)-Butane-2,3-diol:NAD+ oxidoreductase (rxn02632), EC 1.1.1.76
   NAD + (S,S)-2,3-Butanediol ⇌ NADH + H+ + (S)-Acetoin  (cytosol)

268. Digalactosylceramide galactohydrolase (rxn02822), EC 3.2.1.22
   H2O + Digalactosylceramide → Galactose + Cerebroside  (cytosol)

269. L-Glutaminyl-peptide gamma-gluramyltransferase (cyclizing) (rxn02849), EC 2.3.2.5
   H+ + L-Glutaminyl-peptide → NH3 + 5-Oxoprolyl-peptide  (cytosol)

270. N-Acetylmuramoyl-Ala amidohydrolase (rxn02875), EC 3.5.1.28
   H2O + N-Acetylmuramoyl-Ala ⇌ L-Alanine + N-Acetyl-D-muramoate  (cytosol)

271. g-glutamyltransferase (rxn09521), EC 2.3.2.2
   L-Alanine + GSH ⇌ Cys-Gly + 5-L-Glutamyl-L-alanine  (cytosol)

272. N-Acetylmuramoyl-Ala amidohydrolase (rxn14346), EC 3.5.1.28
   H2O + N-Acetylmuramoyl-Ala ⇌ L-Alanine + N-Acetylmuramate  (cytosol)

273. O-Succinylbenzoyl-CoA 1,4-dihydroxy-2-naphthoate-lyase (rxn02898), EC 4.1.3.36
   Succinylbenzoyl-CoA → CoA + 1-4-Dihydroxy-2-naphthoate  (cytosol)

274. Trihexosylceramide N-acetylhexosaminohydrolase (rxn02922), EC 3.2.1.52
   H2O + Globoside → N-Acetyl-D-chondrosamine + Trihexosylceramide  (cytosol)

275. 3-Phospho-D-erythronate hydro-lyase (rxn02936), EC 4.2.1.11
   3-Phospho-D-erythronate ⇌ H2O + Phosphoenol-4-deoxy-3-tetrulosonate  (cytosol)

276. (S)-4-Amino-5-oxopentanoate:NADP+ 5-oxidoreductase (rxn02990), EC 1.2.1.41
   NADP + Phosphate + L-Glutamate1-semialdehyde ⇌ NADPH + L-Glutamyl 1-phosphate  (cytosol)

277. Androstan-3alpha,17beta-diol:NAD+ oxidoreductase (rxn03008), EC 1.1.1.53
   NADH + H+ + Androstanolone → NAD + Androstan-3alpha,17beta-diol  (cytosol)

278. 1-(1-Alkenyl)-sn-glycero-3-phosphocholine acylhydrolase (rxn03102), EC 3.1.1.5
   H2O + 1-Alkenylglycerophosphocholine → H+ + Glycerophosphocholine + Alkenate  (cytosol)

279. 1-methyl-4-phenyl-1,2,3,6-tetrahydropyridine,NADPH:oxygen (rxn03117), EC 1.14.13.8
   O2 + Methane + MPTP → Methanol + 1-Methyl-4-phenyl-1,2,3,6-tetrahydropyridine N-oxide  (cytosol)

280. ATP:L-methione S-adenosyltransferase (rxn03264), EC 2.5.1.6
   H2O + ATP + Selenomethionine ⇌ Phosphate + PPi + Se-Adenosylselenomethionine  (cytosol)

281. dTDP-6-deoxy-L-mannose:NADP+ 4-oxidoreductase (rxn03269), EC 1.1.1.133
   NADPH + H+ + GDP-4-oxo-L-rhamnose → NADP + GDP-L-rhamnose  (cytosol)

282. rxn03282, EC 1.1.1.1
   NAD + 5beta-Cholestane-3alpha,7alpha,26-triol ⇌ NADH + H+ + 3alpha,7alpha-Dihydroxy-5beta-cholestan-26-al  (cytosol)

283. Selenocystathionine Lysteine-lyase (deaminating) (rxn03374), EC 4.4.1.1
   H2O + Selenocystathionine ⇌ NH3 + 2-Oxobutyrate + Selenocysteine  (cytosol)

284. Se-Adenosylselenohomocysteine hydrolase (rxn03378), EC 3.3.1.1
   H2O + Se-Adenosylselenohomocysteine ⇌ Adenosine + Selenohomocysteine  (cytosol)

285. Bilirubin beta-diglucuronide glucuronosohydrolase (rxn03387), EC 3.2.1.31
   2 H2O + 4 H+ + Bilirubin-bisglucuronoside → 2 Glucuronate + D-Urobilinogen  (cytosol)

286. Undecaprenyl-diphospho-N-acetylmuramoyl-(N-acetylglucosamine)- (rxn03409), EC 6.3.1.2
   ATP + NH3 + Undecaprenyl-diphospho-N-acetylmuramoyl--N-acetylglucosamine-L-ala-D-glu-meso-2-6-diaminopimeloyl-D-ala-D-ala → ADP + Phosphate + H+ + Undecaprenyl-diphospho-N-acetylmuramoyl-(N-acetylglucosamine)-L-alanyl-D-glutaminyl-meso-2,6-diaminopimeloyl-D-alanyl-D-alanine  (cytosol)

287. Gal-beta1->3GalNAc-beta1->4Gal-beta1->4Glc-beta1->1'Cer (rxn03462), EC 3.2.1.23
   H2O + GA1 → Galactose + GA2  (cytosol)

288. beta-D-Galactosyl-1,4-beta-D-glucosylceramide (rxn02495), EC 3.2.1.52
   H2O + GA2 → N-Acetyl-D-chondrosamine + LacCer  (cytosol)

289. Acylneuraminyl hydrolase (rxn03465), EC 3.2.1.18
   H2O + GQ1 → Neu5Ac + GT1b  (cytosol)

290. rxn03467, EC 3.2.1.18
   H2O + GT1b → Neu5Ac + GD1b  (cytosol)

291. rxn03548, EC 1.1.1.1
   trans-3-Chloro-2-propene-1-ol → 2 H+ + 3-Chloroallyl aldehyde  (cytosol)

292. rxn03549, EC 1.1.1.1
   cis-3-Chloro-2-propene-1-ol → 2 H+ + 3-Chloroallyl aldehyde  (cytosol)

293. trans-hexaprenyltranstransferase (rxn03891), EC 2.5.1.30
   Isopentenyldiphosphate + all-trans-Hexaprenyl diphosphate → PPi + all-trans-Heptaprenyl diphosphate  (cytosol)

294. S-adenosyl-L-methionine:(E)-prop-1-ene-1,2,3-tricarboxylate (rxn04016), EC 2.1.1.144
   S-Adenosyl-L-methionine + trans-Aconitate → S-Adenosyl-homocysteine + (E)-3-(Methoxycarbonyl)pent-2-enedioate  (cytosol)

295. rxn04286
   dTDP-4-oxo-6-deoxy-D-glucose ⇌ dTDP-3-oxo-6-deoxy-D-glucose  (cytosol)

296. rxn04866, EC 1.1.1.271
   NADPH + H+ + GDP-4-keto-6-L-deoxygalactose → NADP + GDP-L-fucose  (cytosol)

297. GDP-L-fucose:beta-D-galactosyl-N-acetyl-D-glucosaminyl-R (rxn03132), EC 2.4.1.65
   GDP-L-fucose + 1,3-beta-D-Galactosyl-N-acetyl-D-glucosaminyl-R ⇌ GDP + 1,3-beta-D-Galactosyl-(alpha-1,4-L-fucosyl)-N-acetyl-D-glucosaminyl- R  (cytosol)

298. GDP-L-fucose:1,4-beta-D-galactosyl-N-acetyl-D-glucosaminyl-R (rxn06400), EC 2.4.1.152
   GDP-L-fucose + 1,4-beta-Galactosyl-N-acetyl-D-glucosaminyl-R ⇌ GDP + 1,4-beta-D-Galactosyl-(alpha-1,3-L-fucosyl)-N-acetyl-D-glucosaminyl- R  (cytosol)

299. L-iditol:NAD+ 2-oxidoreductase (rxn04943), EC 1.1.1.14
   NADH + H+ + L-Sorbose → NAD + L-Iditol  (cytosol)

300. CoA:NADP+ oxidoreductase (rxn04960), EC 1.8.1.14
   NADPH + H+ + CoA-disulfide → NADP + 2 CoA  (cytosol)

301. di-trans,poly-cis-decaprenyl-diphosphate:isopentenyl-diphosphate (rxn05030), EC 2.5.1.31
   Isopentenyldiphosphate + all trans Decaprenyl diphosphate → PPi + Bactoprenyl diphosphate  (cytosol)

302. murein polymerizing transglycosylase 2 (three linked units) (rxn08958)
   Undecaprenyl-diphospho-N-acetylmuramoyl--N-acetylglucosamine-L-ala-D-glu-meso-2-6-diaminopimeloyl-D-ala-D-ala + two linked disacharide pentapeptide murein units (uncrosslinked, middle of chain) ⇌ Bactoprenyl diphosphate + three linked disacharide pentapeptide murein units (uncrosslinked, middle of chain)  (cytosol)

303. murein crosslinking transpeptidase 1A:(A2pm->D-ala) (periplasm) (rxn08889)
   three linked disacharide pentapeptide murein units (uncrosslinked, middle of chain) ⇌ 2 D-Alanine + three disacharide linked murein units (pentapeptide crosslinked tetrapeptide (A2pm->D-ala) tetrapeptide corsslinked tetrapeptide (A2pm->D-ala)) (middle of chain)  (cytosol)

304. murein D,D-carboxypeptidase (murein5px4p) (periplasm) (rxn08890), EC 3.4.16.4
   H2O + two disacharide linked murein units, pentapeptide crosslinked tetrapeptide (A2pm->D-ala) (middle of chain) ⇌ D-Alanine + two disacharide linked murein units, tetrapeptide corsslinked tetrapeptide (A2pm->D-ala) (middle of chain)  (cytosol)

305. murein D,D-carboxypeptidase (murein5px4px4p) (periplasm) (rxn08891), EC 3.4.16.4
   H2O + three disacharide linked murein units (pentapeptide crosslinked tetrapeptide (A2pm->D-ala) tetrapeptide corsslinked tetrapeptide (A2pm->D-ala)) (middle of chain) ⇌ D-Alanine + three disacharide linked murein units (tetrapeptide crosslinked tetrapeptide (A2pm->D-ala) & tetrapeptide corsslinked tetrapeptide (A2pm->D-ala)) (middle of chain)  (cytosol)

306. murein D,D-carboxypeptidase (murein5p5p) (periplasm) (rxn08892), EC 3.4.16.4
   H2O + two linked disacharide pentapeptide murein units (uncrosslinked, middle of chain) ⇌ D-Alanine + two linked disacharide pentapeptide and tetrapeptide murein units (uncrosslinked, middle of chain)  (cytosol)

307. murein D,D-carboxypeptidase (murein5p4p) (periplasm) (rxn08893), EC 3.4.16.4
   H2O + two linked disacharide pentapeptide and tetrapeptide murein units (uncrosslinked, middle of chain) ⇌ D-Alanine + two linked disacharide tetrapeptide murein units (uncrosslinked, middle of chain)  (cytosol)

308. murein D,D-carboxypeptidase (murein5p3p) (periplasm) (rxn08894), EC 3.4.16.4
   H2O + two linked disacharide pentapeptide and tripeptide murein units (uncrosslinked, middle of chain) ⇌ D-Alanine + two linked disacharide tetrapeptide and tripeptide murein units (uncrosslinked, middle of chain)  (cytosol)

309. murein L,D-carboxypeptidase (murein4p3p) (periplasm) (rxn08929), EC 3.4.17.13
   H2O + two linked disacharide tetrapeptide and tripeptide murein units (uncrosslinked, middle of chain) ⇌ D-Alanine + two linked disacharide tripeptide murein units (uncrosslinked, middle of chain)  (cytosol)

310. murein D,D-endopeptidase (murein5px4p) (periplasm) (rxn08897)
   H2O + two disacharide linked murein units, pentapeptide crosslinked tetrapeptide (A2pm->D-ala) (middle of chain) ⇌ two linked disacharide pentapeptide and tetrapeptide murein units (uncrosslinked, middle of chain)  (cytosol)

311. 5'-ribonucleotide phosphohydrolase (rxn05050), EC 3.1.3.5
   H2O + 5'-Ribonucleotide → Phosphate + H+ + Ribonucleoside  (cytosol)

312. FACOAL140(ISO) (rxn05247), EC 6.2.1.3
   ATP + CoA + H+ + fa1 → PPi + AMP + fa1coa  (cytosol)

313. FACOAL150(anteiso) (rxn05248), EC 6.2.1.3
   ATP + CoA + H+ + fa4 → PPi + AMP + fa4coa  (cytosol)

314. FACOAL150(ISO) (rxn05249), EC 6.2.1.3
   ATP + CoA + H+ + fa3 → PPi + AMP + fa3coa  (cytosol)

315. FACOAL160(ISO) (rxn05250), EC 6.2.1.3
   ATP + CoA + H+ + fa6 → PPi + AMP + fa6coa  (cytosol)

316. FACOAL170(anteiso) (rxn05251), EC 6.2.1.3
   ATP + CoA + H+ + fa12 → PPi + AMP + fa12coa  (cytosol)

317. FACOAL170(ISO) (rxn05252), EC 6.2.1.3
   ATP + CoA + H+ + fa11 → PPi + AMP + fa11coa  (cytosol)

318. Dinucleotide nucleotidohydrolase (rxn05763), EC 3.6.1.9
   H2O + Dinucleotide → 2 Mononucleotide  (cytosol)

319. Ferrocytochrome c2:oxygen oxidoreductase (rxn05771), EC 1.7.2.1
   O2 + 4 Ferrocytochrome c2 → 2 H2O + 4 Ferricytochrome c2  (cytosol)

320. Secondary_alcohol:NAD+ oxidoreductase (rxn05872), EC 1.1.1.1
   NADH + H+ + Ketone → NAD + Secondary alcohol  (cytosol)

321. Orthophosphoric-monoester phosphohydrolase (alkaline optimum) (rxn05874), EC 3.1.3.1, 3.1.3.2
   H2O + Phosphate monoester → Phosphate + Alcohol + H+  (cytosol)

322. Ferrocytochrome-c:oxygen oxidoreductase (rxn05889), EC 1.7.2.1
   2 H+ + Nitrite + Ferrocytochrome c2 → H2O + NO + Ferricytochrome c2  (cytosol)

323. nitric oxide, NAD(P)H2:oxygen oxidoreductase (rxn03990), EC 1.14.12.17
   NADH + 2 O2 + 2 NO → NAD + H+ + 2 Nitrate  (cytosol)

324. nitric oxide, NADPH2:oxygen oxidoreductase (rxn03991), EC 1.14.12.17
   NADPH + 2 O2 + 2 NO → NADP + H+ + 2 Nitrate  (cytosol)

325. Dethiobiotin:sulfur sulfurtransferase (rxn05927), EC 2.8.1.6
   2 S-Adenosyl-L-methionine + S + Dethiobiotin → 2 L-Methionine + BIOT + 2 5'-Deoxyadenosine  (cytosol)

326. 2-Lysophosphatidylcholine acylhydrolase (rxn05962), EC 3.1.1.5
   2 H2O + Lecithin → 2 Carboxylic acid + 2 H+ + Glycerophosphocholine  (cytosol)

327. (S)-2-Hydroxy-acid:oxygen 2-oxidoreductase (rxn05979), EC 1.1.3.15
   O2 + (S)-2-Hydroxyacid → H2O2 + 2-Oxo acid  (cytosol)

328. rxn05778, EC 1.4.1.1, 1.4.1.2, 1.4.1.3, 1.4.1.4, 1.4.1.5, 1.4.1.7, 1.4.1.8, 1.4.1.9, 1.4.1.10, 1.4.1.12, 1.4.1.15, 1.4.1.19, 1.4.1.20
   NADH + NH3 + 2-Oxo acid → H2O + NAD + alpha-Amino acid  (cytosol)

329. rxn05779, EC 1.4.1.1, 1.4.1.2, 1.4.1.3, 1.4.1.4, 1.4.1.5, 1.4.1.7, 1.4.1.8, 1.4.1.9, 1.4.1.10, 1.4.1.12, 1.4.1.15, 1.4.1.19, 1.4.1.20
   NADPH + NH3 + 2-Oxo acid → H2O + NADP + alpha-Amino acid  (cytosol)

330. 2,3-Dimethylmalate pyruvate-lyase (rxn05988), EC 4.1.3.32
   (2R,3S)-2,3-Dimethylmalate → Pyruvate + Propionate  (cytosol)

331. triacylglycerol acylhydrolase (rxn05990), EC 3.1.1.3, 3.1.1.34, 3.1.1.79
   H2O + Triglyceride → Carboxylic acid + H+ + 1,2-Diacyl-sn-glycerol  (cytosol)

332. 1,2-Diacyl-sn-glycerol acylhydrolase (rxn06218), EC 3.1.1.3
   H2O + 1,2-Diacyl-sn-glycerol → Carboxylic acid + H+ + 2-Glyceride  (cytosol)

333. acyl-[acyl-carrier-protein]:NAD+ oxidoreductase (rxn05994), EC 1.3.1.9
   NADH + H+ + trans-2,3-Dehydroacyl-[acyl-carrier protein] → NAD + Acyl-[acyl-carrier protein]  (cytosol)

334. Acyl-[acyl-carrier protein]:NADP+ oxidoreductase (A-specific) (rxn05995), EC 1.3.1.10, 1.3.1.39
   NADPH + H+ + trans-2,3-Dehydroacyl-[acyl-carrier protein] → NADP + Acyl-[acyl-carrier protein]  (cytosol)

335. NADH:ubiquinone oxidoreductase (rxn06108), EC 1.6.5.3
   NADH + H+ + Q → NAD + QH2  (cytosol)

336. Electron-transferring-flavoprotein:ubiquinone oxidoreductase (rxn06692), EC 1.5.5.1
   Q + Reduced electron-transferring flavoprotein ⇌ QH2 + Electron-transferring flavoprotein  (cytosol)

337. UDP-N-acetyl-D-glucosamine:phosphatidylinositol (rxn06209), EC 2.4.1.198
   UDP-N-acetylglucosamine + 1-Phosphatidyl-myo-inositol ⇌ UDP + N-Acetyl-D-glucosaminylphosphatidylinositol  (cytosol)

338. Hydorogen-peroxide:hydrogen-peroxide oxidoreductase (rxn06212), EC 1.11.1.6
   2 O2 + 2 3-Hydroxyanthranilate → 2 H2O2 + 2 H+ + Cinnavalininate  (cytosol)

339. rxn06285, EC 2.1.1.72
   S-Adenosyl-L-methionine + DNA adenine → S-Adenosyl-homocysteine + H+ + DNA 6-methylaminopurine  (cytosol)

340. S-Adenosyl-L-methionine:DNA-cytosine N-methyltransferase (rxn06293), EC 2.1.1.113
   S-Adenosyl-L-methionine + DNA cytosine → S-Adenosyl-homocysteine + H+ + DNA N4-methylcytosine  (cytosol)

341. tRNA-uridine uracilmutase (rxn06298), EC 5.4.99.12
   tRNA uridine → tRNA pseudouridine  (cytosol)

342. alpha-L-fucoside fucohydrolase (rxn06328), EC 3.2.1.51
   H2O + alpha-L-Fucoside → Alcohol + L-Fucose  (cytosol)

343. ADP-D-ribosyl-[dinitrogen reductase] ADPribosylhydrolase (rxn06381), EC 3.2.2.24
   H2O + ADP-D-ribosyl-[dinitrogen reductase] ⇌ ADP-D-ribose + [Dinitrogen reductase]  (cytosol)

344. rxn06394, EC 3.2.1.18
   H2O + GM3 → Neu5Ac + LacCer  (cytosol)

345. tRNA-guanine:queuine tRNA-ribosyltransferase (rxn06485), EC 2.4.2.29
   Base Q + tRNA guanine → H+ + Guanine + tRNA queuine  (cytosol)

346. Monocarboxylic acid amide amidohydrolase (rxn06522), EC 3.5.1.4
   H2O + Monocarboxylic acid amide → NH3 + Carboxylic acid  (cytosol)

347. NADH:protein-disulfide oxidoreductase (rxn06525), EC 1.8.1.8
   NAD + Protein dithiol → NADH + H+ + Protein disulfide  (cytosol)

348. NADPH:protein-disulfide oxidoreductase (rxn06526), EC 1.8.1.8
   NADP + Protein dithiol ⇌ NADPH + H+ + Protein disulfide  (cytosol)

349. S-Adenosyl-L-methionine:histone-L-lysine N6-methyltransferase (rxn06537), EC 2.1.1.43
   S-Adenosyl-L-methionine + Histone-L-lysine → S-Adenosyl-homocysteine + H+ + Histone N6-methyl-L-lysine  (cytosol)

350. Hydrogen:ferricytochrome-c3 oxidoreductase (rxn06557), EC 1.12.2.1
   2 H2 + Ferricytochrome c3 → 4 H+ + Ferrocytochrome c3  (cytosol)

351. UDPglucose:poly(glycerol-phosphate) alpha-D-glucosyltransferase (rxn06565), EC 2.4.1.52
   UDP-glucose + (Glycerophosphate)n ⇌ UDP + alpha-D-Glucosylpoly(glycerol phosphate)  (cytosol)

352. S-(2-Hydroxyacyl)glutathione hydrolase (rxn06584), EC 3.1.2.6
   H2O + S-(2-Hydroxyacyl)glutathione → GSH + 2-Hydroxy carboxylate  (cytosol)

353. arsenate reductase (rxn08171), EC 1.20.4.1
   2 GSH + 2 H+ + Arsenate ⇌ H2O + Oxidized glutathione + Arsenite  (cytosol)

354. (5-Glutamyl)-peptide:amino-acid 5-glutamyltransferase (rxn06608), EC 2.3.2.2
   H+ + Amino acid + (5-L-Glutamyl)-peptide ⇌ Peptide + 5-L-Glutamyl amino acid  (cytosol)

355. (5-Glutamyl)-peptide:amino-acid 5-glutamyltransferase (rxn06817), EC 2.3.2.2
   H+ + Se-Methylselenocysteine + (5-L-Glutamyl)-peptide ⇌ 5-L-Glutamyl-Se-methylselenocysteine + Peptide  (cytosol)

356. Aminoacyl-tRNA aminoacylhydrolase (rxn06624), EC 3.1.1.29
   H2O + N-Substituted aminoacyl-tRNA → H+ + tRNA + N-Substituted amino acid  (cytosol)

357. biotin-carboxyl-carrier-protein:carbon-dioxide ligase (ADP-forming) (rxn06672), EC 6.3.4.14
   ATP + H2CO3 + Holo-[carboxylase] ⇌ ADP + Phosphate + H+ + Carboxybiotin-carboxyl-carrier protein  (cytosol)

358. Digalactosyl-diacylglycerol galactohydrolase (rxn06701), EC 3.2.1.22
   H2O + DGDG → Galactose + MGDG  (cytosol)

359. 1-methyl-4-phenyl-1,2,3,6-tetrahydropyridine,NADPH:oxygen (rxn06719), EC 1.14.13.8
   NADPH + O2 + H+ + MPTP → H2O + NADP + 1-Methyl-4-phenyl-1,2,3,6-tetrahydropyridine N-oxide  (cytosol)

360. rxn06760, EC 3.2.1.18
   H2O + GD1a → Neu5Ac + GM1  (cytosol)

361. D-Galactosyl-N-acetyl-D-galactosaminyl-(N-acetylneuraminyl)-D- (rxn06751), EC 3.2.1.23
   H2O + GM1 → Galactose + GM2  (cytosol)

362. rxn06752, EC 3.2.1.18
   H2O + GM2 → Neu5Ac + GA2  (cytosol)

363. Cyanoglycoside glucohydrolase (rxn06823), EC 3.2.1.21
   H2O + Cyanoglycoside → D-Glucose + Cyanohydrin  (cytosol)

364. rxn06889, EC 1.1.1.1
   cis-3-Chloro-2-propene-1-ol → 2 H+ + cis-3-Chloroallyl aldehyde  (cytosol)

365. Formyl-L-methionyl peptide amidohydrolase (rxn06947), EC 3.5.1.88
   H2O + Formyl-L-methionyl peptide ⇌ Formate + H+ + Methionyl peptide  (cytosol)

366. rubredoxin:superoxide oxidoreductase (rxn06958), EC 1.15.1.2
   2 H+ + O2- + Reduced rubredoxin ⇌ H2O2 + Oxidized rubredoxin  (cytosol)

367. N-carbamoyl-L-amino acid amidohydrolase (rxn06968), EC 3.5.1.87
   H2O + H+ + N-Carbamoyl-L-amino acid ⇌ CO2 + NH3 + L-Amino acid  (cytosol)

368. rxn07056, EC 3.5.1.1, 3.5.1.2, 3.5.1.3, 3.5.1.4, 3.5.1.5, 3.5.1.6, 3.5.1.12, 3.5.1.19, 3.5.1.20, 3.5.1.29, 3.5.1.30, 3.5.1.35, 3.5.1.38, 3.5.1.42, 3.5.1.43, 3.5.1.44
   H2O + Amide → NH3 + Carboxylic acid  (cytosol)

369. rxn07059, EC 3.5.3.5, 3.5.3.6, 3.5.3.9, 3.5.3.12, 3.5.3.13
   NH3 + Amide → H2O + H+ + Amidines  (cytosol)

370. UDP-N-acetyl-D-glucosamine:beta-D-mannosyl-glycoprotein (rxn07223), EC 2.4.1.144
   UDP-N-acetylglucosamine + beta-D-Mannosyl-R ⇌ UDP + 4-(N-Acetyl-beta-D-glucosaminyl)-beta-D-mannosyl-R  (cytosol)

371. alpha-D-glucuronate:N-acetyl-beta-D-galactosaminyl-(1->4)-beta-D- (rxn07241), EC 2.4.1.226
   UDPglucuronate + N-Acetyl-beta-D-galactosaminyl-(1->4)-beta-D- glucuronosylproteoglycan ⇌ UDP + beta-D-Glucuronosyl-(1->3)-N-acetyl-beta-D-galactosaminyl-(1->4)- beta-D-glucuronosylproteoglycan  (cytosol)

372. n-alkanal:NAD+ 2-oxidoreductase (rxn07246), EC 1.3.1.74
   NAD + n-Alkanal ⇌ NADH + H+ + Alk-2-enal  (cytosol)

373. n-alkanal:NADP+ 2-oxidoreductase (rxn07247), EC 1.3.1.74
   NADP + n-Alkanal ⇌ NADPH + H+ + Alk-2-enal  (cytosol)

374. NADH:quinone oxidoreductase (rxn07251), EC 1.6.5.2
   NADH + H+ + Chinone → NAD + Quinol  (cytosol)

375. rxn07846, EC 4.6.1.-
   2 GTP ⇌ 2 PPi + cdiGMP  (cytosol)

376. 3-oxoacyl-[acyl-carrier-protein] reductase (n-C12:1) (rxn07987), EC 1.1.1.100
   NADPH + H+ + 3-oxo-cis-dodec-5-enoyl-[acyl-carrier protein] → NADP + (R)-3-hydroxy-cis-dodec-5-enoyl-[acyl-carrier protein]  (cytosol)

377. 3-oxoacyl-[acyl-carrier-protein] reductase (n-C14:1) (rxn07989), EC 1.1.1.100
   NADPH + H+ + 3-oxo-cis-myristol-7-eoyl-[acyl-carrier protein] → NADP + (R)-3-hydroxy-cis-myristol-7-eoyl-[acyl-carrier protein]  (cytosol)

378. 3-oxoacyl-[acyl-carrier-protein] reductase (n-C16:1) (rxn07991), EC 1.1.1.100
   NADPH + H+ + 3-oxo-cis-palm-9-eoyl-[acyl-carrier protein] → NADP + (R)-3-hydroxy-cis-palm-9-eoyl-[acyl-carrier protein]  (cytosol)

379. 3-oxoacyl-[acyl-carrier-protein] reductase (n-C18:0) (rxn07992), EC 1.1.1.100
   NADPH + H+ + 3-Oxooctadecanoyl-[acyl-carrier protein] → NADP + R-3-Hydroxyoctadecanoyl-acyl-carrierprotein-  (cytosol)

380. 3-oxoacyl-[acyl-carrier-protein] reductase (n-C18:1) (rxn07993), EC 1.1.1.100
   NADPH + H+ + 3-oxo-cis-vacc-11-enoyl-[acyl-carrier protein] → NADP + (R)-3-hydroxy-cis-vacc-11-enoyl-[acyl-carrier protein]  (cytosol)

381. 3-oxoacyl-[acyl-carrier-protein] reductase (n-C4:0) (rxn07994), EC 1.1.1.100
   NADPH + H+ + Acetoacetyl-ACP → NADP + (R)-3-Hydroxyacyl-[acyl-carrier protein]  (cytosol)

382. Arbutin 6-phosphate glucohydrolase (rxn08025), EC 3.2.1.86
   H2O + Arbutin-6P → D-glucose-6-phosphate + Quinol  (cytosol)

383. 4-amino-2-methyl-5-phosphomethylpyrimidine synthetase (rxn08131)
   H2O + NAD + AIR → NADH + 2 Formate + 4 H+ + 4-Amino-5-phosphomethyl-2-methylpyrimidine  (cytosol)

384. Biotin synthase (rxn08180), EC 2.8.1.6
   S-Adenosyl-L-methionine + S + Dethiobiotin → L-Methionine + H+ + BIOT + 5'-Deoxyadenosine  (cytosol)

385. diacylglycerol kinase (n-C12:0) (rxn08294), EC 2.7.1.107
   ATP + 1,2-Diacyl-sn-glycerol didodecanoyl → ADP + 1,2-didodecanoyl-sn-glycerol 3-phosphate  (cytosol)